Pathway: Novobiocin biosynthesis - Bacillus subtilis subsp. natto BEST195
KEGG pathway bso00401
Organism: Bacillus subtilis subsp. natto BEST195 (Prokaryotes > Bacteria > Bacilli > Bacillus)
The steps and any description are KEGG's general ones. This genome's genes are matched to them by orthology.
Class: Metabolism > Biosynthesis of other secondary metabolites

## Reactions
* L-Tyrosine <=> 3-(4-Hydroxyphenyl)pyruvate. L-Tyrosine + 2-Oxoglutarate <=> 3-(4-Hydroxyphenyl)pyruvate + L-Glutamate (R00734, EC 2.6.1.1, 2.6.1.9). Catalysed by aspartate aminotransferase: aspB (BSNT_08631); histidinol-phosphate aminotransferase: hisC (BSNT_08657); aspartate aminotransferase: BSNT_07390.
* Prephenate => 3-(4-Hydroxyphenyl)pyruvate. Prephenate + NAD+ <=> 3-(4-Hydroxyphenyl)pyruvate + CO2 + NADH + H+ (R01728, EC 1.3.1.12). Catalysed by prephenate dehydrogenase: tyrA (BSNT_08656).
